Cardiolipin Biosynthesis CL(18:1(9Z)/16:0/18:2(9Z,12Z)/14:0) (SMP0291550)

Organism: Mus musculus
Category: Metabolite Pathway / Metabolic

Reactions among these elements
1. Cytidine triphosphate + PA(18:1(9Z)/16:0) => Pyrophosphate + CDP-DG(18:1(9Z)/16:0); catalyst: Phosphatidate cytidylyltransferase 2 (Cds2)
2. Dihydroxyacetone phosphate + NADH => Glycerol 3-phosphate + NAD; catalyst: Glycerol-3-phosphate dehydrogenase [NAD(+)], cytoplasmic (Gpd1)
3. CDP-DG(18:1(9Z)/16:0) + Glycerol 3-phosphate => PGP(18:1(9Z)/16:0) + Cytidine monophosphate; catalyst: CDP-diacylglycerol--glycerol-3-phosphate 3-phosphatidyltransferase, mitochondrial (Pgs1)
4. Oleoyl-CoA + Glycerol 3-phosphate => Coenzyme A + LysoPA(18:1(9Z)/0:0); catalyst: Glycerol-3-phosphate acyltransferase (Gpam), glycerol-3-phosphate acyltransferase

Proteins
Glycerol-3-phosphate dehydrogenase [NAD(+)], cytoplasmic (Gpd1, P13707); Glycerol-3-phosphate dehydrogenase [NAD(+)], cytoplasmic (Gpd1, Q5DTS5); 1-Acyl-sn-glycerol-3-phosphate acyltransferase epsilon (Agpat5, Q9D1E8); 1-acyl-sn-glycerol-3-phosphate acyltransferase epsilon (Agpat5, Q8CGN6); Phosphatidate cytidylyltransferase 2 (Cds2, Q99L43); Phosphatidate cytidylyltransferase 2 (Cds2, Q6NSU1); CDP-diacylglycerol--glycerol-3-phosphate 3-phosphatidyltransferase, mitochondrial (Pgs1, Q8BHF7); CDP-diacylglycerol--glycerol-3-phosphate 3-phosphatidyltransferase, mitochondrial (Pgs1, Q8R4R7); Phosphatidylglycerophosphatase and protein-tyrosine phosphatase 1 (Ptpmt1, Q66GT5); Phosphatidylglycerophosphatase and protein-tyrosine phosphatase 1 (Ptpmt1, Q9D622); Glycerol-3-phosphate acyltransferase; Cardiolipin synthase

Genes in the diagram
Gpam, Crls1

Metabolites
CDP-DG(18:1(9Z)/16:0); Coenzyme A; Cytidine monophosphate; Cytidine triphosphate; Dihydroxyacetone phosphate; Glycerol 3-phosphate; Hydrogen Ion; LysoPA(18:1(9Z)/0:0); NAD; NADH; Oleoyl-CoA; PA(18:1(9Z)/16:0); PG(16:0/16:0); PGP(18:1(9Z)/16:0); Phosphate; Pyrophosphate; Water

Description
Cardiolipin (CL) is an important component of the inner mitochondrial membrane where it constitutes about 20% of the total lipid composition. It is essential for the optimal function of numerous enzymes that are involved in mitochondrial energy metabolism (Wikipedia). Cardiolipin biosynthesis occurs mainly in the mitochondria, but there also exists an alternative synthesis route for CDP-diacylglycerol that takes place in the endoplasmic reticulum. This second route may supplement this pathway. All membrane-localized enzymes are coloured dark green in the image. First, dihydroxyacetone phosphate (or glycerone phosphate) from glycolysis is used by the cytosolic enzyme glycerol-3-phosphate dehydrogenase [NAD(+)] to synthesize sn-glycerol 3-phosphate. Second, the mitochondrial outer membrane enzyme glycerol-3-phosphate acyltransferase esterifies an acyl-group to the sn-1 position of sn-glycerol 3-phosphate to form 1-acyl-sn-glycerol 3-phosphate (lysophosphatidic acid or LPA). Third, the enzyme 1-acyl-sn-glycerol-3-phosphate acyltransferase converts LPA into phosphatidic acid (PA or 1,2-diacyl-sn-glycerol 3-phosphate) by esterifying an acyl-group to the sn-2 position of the glycerol backbone. PA is then transferred to the inner mitochondrial membrane to continue cardiolipin synthesis. Fourth, magnesium-dependent phosphatidate cytidylyltransferase catalyzes the conversion of PA into CDP-diacylglycerol. Fifth, CDP-diacylglycerol--glycerol-3-phosphate 3-phosphatidyltransferase synthesizes phosphatidylglycerophosphate (PGP). Sixth, phosphatidylglycerophosphatase and protein-tyrosine phosphatase dephosphorylates PGP to form phosphatidylglycerol (PG). Last, cardiolipin synthase catalyzes the synthesis of cardiolipin by transferring a phosphatidyl group from a second CDP-diacylglycerol to PG. It requires a divalent metal cation cofactor.

References
PMID 3027100, PMID 3755721, PMID 3015943, PMID 1721057, PMID 16682971, PMID 16141072